374_genome (pavan-kumar-s/community_modelling): thiamine formation from pyrithiamine and oxythiamine (yeast)
Organism: an organism or community that the file does not name
3 reactions and 2 genes.

reaction | equation | compartment | EC | gene rule | PMID
ATP:4-amino-5-hydroxymethyl-2-methylpyrimidine 5-phosphotransferase | ATP + Toxopyrimidine → H+ + ADP + 4-Amino-5-phosphomethyl-2-methylpyrimidine | cytosol | 2.7.1.49 | NODE_2_228141_228932 | -
ATP:4-amino-2-methyl-5-phosphomethylpyrimidine phosphotransferase | H+ + ATP + 4-Amino-5-phosphomethyl-2-methylpyrimidine ⇌ ADP + 4-Amino-2-methyl-5-diphosphomethylpyrimidine | cytosol | 2.7.4.7 | NODE_2_228141_228932 | -
ATP:4-methyl-5-(2-hydroxyethyl)-thiazole 2-phosphotransferase | ATP + 4-Methyl-5--2-hydroxyethyl-thiazole → H+ + ADP + 4-Methyl-5--2-phosphoethyl-thiazole | cytosol | 2.7.1.50 | NODE_3_22261_23073 | -